AGORA2 Enterococcus faecium LCT EF258: Nucleotide salvage pathway
Organism: Enterococcus faecium LCT EF258
4 reactions and 8 genes.

1. Adenine Phosphoribosyltransferase, EC 2.4.2.7, 2.4.2.8
   Adenine + 5-Phospho-alpha-D-ribose 1-diphosphate -> AMP + Diphosphate  (cytosol)
   Genes: D449_RS0106830 or E6A31_RS06125 [WP_002295813.1]

2. Guanine Phosphoribosyltransferase, EC 2.4.2.22, 2.4.2.7, 2.4.2.8
   Guanine + 5-Phospho-alpha-D-ribose 1-diphosphate -> GMP + Diphosphate  (cytosol)
   Genes: D449_RS0109320

3. Hypoxanthine Phosphoribosyltransferase (Hypoxanthine), EC 2.4.2.8
   Hypoxanthine + 5-Phospho-alpha-D-ribose 1-diphosphate -> IMP + Diphosphate  (cytosol)
   Genes: D449_RS0109320

4. uracil phosphoribosyltransferase, EC 2.4.2.9
   5-Phospho-alpha-D-ribose 1-diphosphate + uracil -> Diphosphate + UMP  (cytosol)
   Genes: D449_RS0107035 and (D449_RS0110560 or WP_002291540.1 or D449_RS0107035 or WP_002294574.1 or WP_002291784.1)

Genes: D449_RS0106830, E6A31_RS06125, D449_RS0109320, D449_RS0107035, D449_RS0110560, WP_002291540.1, WP_002294574.1, WP_002291784.1